Unsaturated Fatty Acid Biosynthesis in an organism or community that the file does not name
Subsystem of 2016_04_11_model (PriceLab/metnetsViz), a genome-scale metabolic model of an organism or community that the file does not name. It holds 10 reactions and 1 gene.

1. FACOAL150(ISO) (rxn05249[c0]), EC 6.2.1.3
   H+ + CoA + ATP + fa3 → PPi + AMP + fa3coa  (cytosol)
   Genes: mmp0566

2. FACOAL160(ISO) (rxn05250[c0]), EC 6.2.1.3
   H+ + CoA + ATP + fa6 → PPi + AMP + fa6coa  (cytosol)
   Genes: mmp0566

3. FACOAL170(ISO) (rxn05252[c0]), EC 6.2.1.3
   H+ + CoA + ATP + fa11 → PPi + AMP + fa11coa  (cytosol)
   Genes: mmp0566

4. fatty-acid--CoA ligase (octadecanoate) (rxn09449[c0]), EC 6.2.1.3
   H+ + CoA + ATP + ocdca → PPi + AMP + strcoa  (cytosol)
   Genes: mmp0566

5. FACOAL140(ISO) (rxn05247[c0]), EC 6.2.1.3
   H+ + CoA + ATP + fa1 → PPi + AMP + fa1coa  (cytosol)
   Genes: mmp0566

6. FACOAL150(anteiso) (rxn05248[c0]), EC 6.2.1.3
   H+ + CoA + ATP + fa4 → PPi + AMP + fa4coa  (cytosol)
   Genes: mmp0566

7. FACOAL170(anteiso) (rxn05251[c0]), EC 6.2.1.3
   H+ + CoA + ATP + fa12 → PPi + AMP + fa12coa  (cytosol)
   Genes: mmp0566

8. fatty-acid--CoA ligase (tetradecanoate) (rxn05736[c0]), EC 6.2.1.3
   H+ + CoA + ATP + Myristic acid → PPi + AMP + Myristoyl-CoA  (cytosol)
   Genes: mmp0566

9. fatty-acid--CoA ligase (octadecenoate) (rxn09448[c0]), EC 6.2.1.3
   H+ + CoA + ATP + octadecenoate → PPi + AMP + Octadecenoyl-CoA  (cytosol)
   Genes: mmp0566

10. fatty-acid--CoA ligase (hexadecenoate), peroxisomal (rxn09450[c0]), EC 6.2.1.3
   H+ + CoA + ATP + hexadecenoate → PPi + AMP + Hexadecenoyl-CoA  (cytosol)
   Genes: mmp0566